Cardiolipin Biosynthesis CL(13:0/15:0/a-21:0/i-21:0) (SMP0304072)

Organism: Mus musculus
Category: Metabolite Pathway / Metabolic

Summary
Cardiolipin (CL) is an important component of the inner mitochondrial membrane where it constitutes about 20% of the total lipid composition. It is essential for the optimal function of numerous enzymes that are involved in mitochondrial energy metabolism (Wikipedia). Cardiolipin biosynthesis occurs mainly in the mitochondria, but there also exists an alternative synthesis route for CDP-diacylglycerol that takes place in the endoplasmic reticulum. This second route may supplement this pathway. All membrane-localized enzymes are coloured dark green in the image. First, dihydroxyacetone phosphate (or glycerone phosphate) from glycolysis is used by the cytosolic enzyme glycerol-3-phosphate dehydrogenase [NAD(+)] to synthesize sn-glycerol 3-phosphate. Second, the mitochondrial outer membrane enzyme glycerol-3-phosphate acyltransferase esterifies an acyl-group to the sn-1 position of sn-glycerol 3-phosphate to form 1-acyl-sn-glycerol 3-phosphate (lysophosphatidic acid or LPA). Third, the enzyme 1-acyl-sn-glycerol-3-phosphate acyltransferase converts LPA into phosphatidic acid (PA or 1,2-diacyl-sn-glycerol 3-phosphate) by esterifying an acyl-group to the sn-2 position of the glycerol backbone. PA is then transferred to the inner mitochondrial membrane to continue cardiolipin synthesis. Fourth, magnesium-dependent phosphatidate cytidylyltransferase catalyzes the conversion of PA into CDP-diacylglycerol. Fifth, CDP-diacylglycerol--glycerol-3-phosphate 3-phosphatidyltransferase synthesizes phosphatidylglycerophosphate (PGP). Sixth, phosphatidylglycerophosphatase and protein-tyrosine phosphatase dephosphorylates PGP to form phosphatidylglycerol (PG). Last, cardiolipin synthase catalyzes the synthesis of cardiolipin by transferring a phosphatidyl group from a second CDP-diacylglycerol to PG. It requires a divalent metal cation cofactor.

References
PMID 3027100, PMID 3755721, PMID 3015943, PMID 1721057, PMID 16682971, PMID 16141072